GCA_003479805.1 (dienerlab/2026_strain_course): L-isoleucine biosynthesis IV
Organism: an organism or community that the file does not name
3 reactions and 1 gene.

1. L-Leucine:2-oxoglutarate aminotransferase, EC 2.6.1.42
   2-Oxoglutarate + L-Leucine ⇌ L-Glutamate + 4MOP  (cytosol)
   Genes: QUHV01000001_1_34

2. L-Valine:2-oxoglutarate aminotransferase, EC 2.6.1.42
   2-Oxoglutarate + L-Valine ⇌ L-Glutamate + 3-Methyl-2-oxobutanoate  (cytosol)
   Genes: QUHV01000001_1_34

3. L-Isoleucine:2-oxoglutarate aminotransferase, EC 2.6.1.42
   2-Oxoglutarate + L-Isoleucine ⇌ L-Glutamate + 3MOP  (cytosol)
   Genes: QUHV01000001_1_34